One subsystem of AGORA2 Escherichia coli O157 H str H 2687, a genome-scale metabolic model of Escherichia coli O157 H str H 2687, version 2.01: 4 reactions and 4 genes.

- L-Carnitinyl-CoA ⇌ crotonobetainyl-CoA + H2O in the cytosol. Carnityl-CoA dehydratse (EC 4.2.1.149), encoded by ECO2687_RS23345.
- 2,3-Dihydroxybenzoate + ATP + H+ → (2,3-Dihydroxybenzoyl)adenylate + Diphosphate in the cytosol. 2,3-dihydroxybenzoate adenylate synthase (EC 2.7.7.58), encoded by ECO2687_RS05430.
- NADP+ + Protein dithiol ⇌ H+ + NADPH + Protein disulfide in the cytosol. NADPH protein-disulfide oxidoreductase, encoded by ECO2687_RS08790.
- H2O + Peptide-L-methionine + Oxidized thioredoxin ⇌ Peptide-L-methionine (R)-S-oxide + Reduced thioredoxin in the cytosol. Peptide-methionine thioredoxin-disulfide S-oxidoreductase, encoded by ECO2687_RS21230.

Subsystem: Others